One subsystem of KB18 (AGStecher/OMM12-Resource), a genome-scale metabolic model of Acutalibacter muris: 8 reactions and 2 genes.

reaction | equation | compartment | EC | gene rule | PMID
ATP:D-glucose 6-phosphotransferase | D-Glucose + ATP → H+ + ADP + D-glucose-6-phosphate | cytosol | 2.7.1.1, 2.7.1.2 | - | -
alpha-D-Glucose 1-phosphate 1,6-phosphomutase | Glucose-1-phosphate ⇌ D-glucose-6-phosphate | cytosol | 5.4.2.2, 2.7.5.1 | QQR28532_1 | -
D-Ribose 1,5-phosphomutase | Ribose 1-phosphate ⇌ ribose-5-phosphate | cytosol | 5.4.2.7, 2.7.5.6 | QQR28532_1 or QQR30629_1 | -
ATP:beta-D-glucose 6-phosphotransferase | beta-D-Glucose + ATP → H+ + ADP + beta-D-Glucose 6-phosphate | cytosol | 2.7.1.1, 2.7.1.2 | - | -
alpha-D-glucose 1,6-phosphomutase | Glucose-1-phosphate ⇌ beta-D-Glucose 6-phosphate | cytosol | 5.4.2.2, 2.7.5.1 | QQR28532_1 | -
alpha-D-Hexose 1-phosphate 1,6-phosphomutase | alpha-D-Hexose 1-phosphate ⇌ alpha-D-Hexose 6-phosphate | cytosol | 5.4.2.2, 2.7.5.1 | QQR28532_1 | -
D-Ribose 1,5-phosphomutase | Ribose 1-phosphate ⇌ alpha-D-Ribose 5-phosphate | cytosol | 5.4.2.7, 2.7.5.6 | QQR28532_1 or QQR30629_1 | -
ATP:alpha-D-glucose 6-phosphotransferase | ATP + ALPHA-D-GLUCOSE → H+ + ADP + 6-O-phosphonato-alpha-D-glucopyranose | cytosol | 2.7.1.1, 2.7.1.2 | - | -

Genes: QQR28532_1, QQR30629_1

Subsystem: glucose and glucose-1-phosphate degradation